Cardiolipin Biosynthesis CL(18:2(9Z,12Z)/22:5(4Z,7Z,10Z,13Z,16Z)/18:1(9Z)/18:4(6Z,9Z,12Z,15Z)) (SMP0218557)

Organism: Homo sapiens
Category: Metabolic

Description
Cardiolipin (CL) is an important component of the inner mitochondrial membrane where it constitutes about 20% of the total lipid composition. It is essential for the optimal function of numerous enzymes that are involved in mitochondrial energy metabolism (Wikipedia). Cardiolipin biosynthesis occurs mainly in the mitochondria, but there also exists an alternative synthesis route for CDP-diacylglycerol that takes place in the endoplasmic reticulum. This second route may supplement this pathway. All membrane-localized enzymes are coloured dark green in the image. First, dihydroxyacetone phosphate (or glycerone phosphate) from glycolysis is used by the cytosolic enzyme glycerol-3-phosphate dehydrogenase [NAD(+)] to synthesize sn-glycerol 3-phosphate. Second, the mitochondrial outer membrane enzyme glycerol-3-phosphate acyltransferase esterifies an acyl-group to the sn-1 position of sn-glycerol 3-phosphate to form 1-acyl-sn-glycerol 3-phosphate (lysophosphatidic acid or LPA). Third, the enzyme 1-acyl-sn-glycerol-3-phosphate acyltransferase converts LPA into phosphatidic acid (PA or 1,2-diacyl-sn-glycerol 3-phosphate) by esterifying an acyl-group to the sn-2 position of the glycerol backbone. PA is then transferred to the inner mitochondrial membrane to continue cardiolipin synthesis. Fourth, magnesium-dependent phosphatidate cytidylyltransferase catalyzes the conversion of PA into CDP-diacylglycerol. Fifth, CDP-diacylglycerol--glycerol-3-phosphate 3-phosphatidyltransferase synthesizes phosphatidylglycerophosphate (PGP). Sixth, phosphatidylglycerophosphatase and protein-tyrosine phosphatase dephosphorylates PGP to form phosphatidylglycerol (PG). Last, cardiolipin synthase catalyzes the synthesis of cardiolipin by transferring a phosphatidyl group from a second CDP-diacylglycerol to PG. It requires a divalent metal cation cofactor.

References
PMID 16678169, PMID 21173190, PMID 22409430, PMID 18238778, PMID 16460752, PMID 24549054, PMID 7772607, PMID 14702039, PMID 17974005